A KEGG organism pathway
Organism: Enterobacter lignolyticus G5 (Prokaryotes > Bacteria > Enterobacteria > Pluralibacter) (part 2 of 3)
Genes are placed on KEGG's reference pathway by orthology. The organism may not use every step.

Reaction sequence 17 (genes listed for only part of it):
1. D-Glyceraldehyde 3-phosphate + Pyruvate <=> 1-Deoxy-D-xylulose 5-phosphate. Pyruvate + D-Glyceraldehyde 3-phosphate <=> 1-Deoxy-D-xylulose 5-phosphate + CO2 (R05636, EC 2.2.1.7). Catalysed by 1-deoxy-D-xylulose-5-phosphate synthase: AO703_05045.
2. 1-Deoxy-D-xylulose 5-phosphate <=> 2-C-Methyl-D-erythritol 4-phosphate. 2-C-Methyl-D-erythritol 4-phosphate + NADP+ <=> 1-Deoxy-D-xylulose 5-phosphate + NADPH + H+ (R05688, EC 1.1.1.267). Catalysed by 1-deoxy-D-xylulose-5-phosphate reductoisomerase: AO703_04120.
3. 2-C-Methyl-D-erythritol 4-phosphate <=> 4-(Cytidine 5'-diphospho)-2-C-methyl-D-erythritol. 2-C-Methyl-D-erythritol 4-phosphate + CTP <=> 4-(Cytidine 5'-diphospho)-2-C-methyl-D-erythritol + Diphosphate (R05633, EC 2.7.7.60). Catalysed by 2-C-methyl-D-erythritol 4-phosphate cytidylyltransferase: AO703_16770.
4. 4-(Cytidine 5'-diphospho)-2-C-methyl-D-erythritol <=> 2-Phospho-4-(cytidine 5'-diphospho)-2-C-methyl-D-erythritol. 4-(Cytidine 5'-diphospho)-2-C-methyl-D-erythritol + ATP <=> 2-Phospho-4-(cytidine 5'-diphospho)-2-C-methyl-D-erythritol + ADP (R05634, EC 2.7.1.148). Catalysed by 4-diphosphocytidyl-2-C-methyl-D-erythritol kinase: AO703_11975.
5. 2-Phospho-4-(cytidine 5'-diphospho)-2-C-methyl-D-erythritol <=> 2-C-Methyl-D-erythritol 2,4-cyclodiphosphate. 2-Phospho-4-(cytidine 5'-diphospho)-2-C-methyl-D-erythritol <=> 2-C-Methyl-D-erythritol 2,4-cyclodiphosphate + CMP (R05637, EC 4.6.1.12). Catalysed by 2-C-methyl-D-erythritol 2,4-cyclodiphosphate synthase: ispF (AO703_16765).
6. 2-C-Methyl-D-erythritol 2,4-cyclodiphosphate <=> 1-Hydroxy-2-methyl-2-butenyl 4-diphosphate. 2-C-Methyl-D-erythritol 2,4-cyclodiphosphate + 2 Reduced ferredoxin <=> 1-Hydroxy-2-methyl-2-butenyl 4-diphosphate + H2O + 2 Oxidized ferredoxin (R08689, EC 1.17.7.1). Catalysed by (E)-4-hydroxy-3-methylbut-2-enyl-diphosphate synthase: AO703_15655. Alternatively: 1-Hydroxy-2-methyl-2-butenyl 4-diphosphate + H2O + Oxidized flavodoxin <=> 2-C-Methyl-D-erythritol 2,4-cyclodiphosphate + Reduced flavodoxin (R10859, EC 1.17.7.3). Catalysed by (E)-4-hydroxy-3-methylbut-2-enyl-diphosphate synthase: AO703_15655.
7. 1-Hydroxy-2-methyl-2-butenyl 4-diphosphate <=> Isopentenyl diphosphate. 1-Hydroxy-2-methyl-2-butenyl 4-diphosphate + 2 Reduced ferredoxin + 2 H+ <=> Isopentenyl diphosphate + 2 Oxidized ferredoxin + H2O (R05884, EC 1.17.7.4). Catalysed by 4-hydroxy-3-methylbut-2-en-1-yl diphosphate reductase: ispH (AO703_03425).
8. Isopentenyl diphosphate <=> Dimethylallyl diphosphate. Reaction R01123. No gene is listed for this step.

Reaction sequence 18 (genes listed for only part of it):
1. L-Aspartate <=> 4-Phospho-L-aspartate. Reaction R00480 (AO703_01250, AO703_20195, thrA, metL), as in step 1 of reaction sequence 12.
2. 4-Phospho-L-aspartate <=> L-Aspartate 4-semialdehyde. Reaction R02291 (AO703_19880), as in step 2 of reaction sequence 12.
3. L-Aspartate 4-semialdehyde <=> (2S,4S)-4-Hydroxy-2,3,4,5-tetrahydrodipicolinate. L-Aspartate 4-semialdehyde + Pyruvate <=> (2S,4S)-4-Hydroxy-2,3,4,5-tetrahydrodipicolinate + H2O (R10147, EC 4.3.3.7). Catalysed by 4-hydroxy-tetrahydrodipicolinate synthase: AO703_15415.
4. (2S,4S)-4-Hydroxy-2,3,4,5-tetrahydrodipicolinate <=> 2,3,4,5-Tetrahydrodipicolinate. 2,3,4,5-Tetrahydrodipicolinate + NAD+ + H2O <=> (2S,4S)-4-Hydroxy-2,3,4,5-tetrahydrodipicolinate + NADH + H+ (R04198, EC 1.17.1.8). Catalysed by 4-hydroxy-tetrahydrodipicolinate reductase: AO703_03475. Alternatively: 2,3,4,5-Tetrahydrodipicolinate + NADP+ + H2O <=> (2S,4S)-4-Hydroxy-2,3,4,5-tetrahydrodipicolinate + NADPH + H+ (R04199, EC 1.17.1.8). Catalysed by 4-hydroxy-tetrahydrodipicolinate reductase: AO703_03475.
5. 2,3,4,5-Tetrahydrodipicolinate <=> LL-2,6-Diaminoheptanedioate. Reaction R07613. No gene is listed for this step.
6. LL-2,6-Diaminoheptanedioate <=> meso-2,6-Diaminoheptanedioate (R02735, EC 5.1.1.7). Catalysed by diaminopimelate epimerase: dapF (AO703_00760).
7. meso-2,6-Diaminoheptanedioate <=> L-Lysine. meso-2,6-Diaminoheptanedioate <=> L-Lysine + CO2 (R00451, EC 4.1.1.20). Catalysed by diaminopimelate decarboxylase: AO703_17145.

Reaction sequence 19 (genes listed for only part of it):
1. Ammonia <=> L-Glutamine. ATP + L-Glutamate + Ammonia <=> ADP + Orthophosphate + L-Glutamine (R00253, EC 6.3.1.2). Catalysed by glutamine synthetase: glnA (AO703_21765).
2. L-Glutamine <=> Carbamoyl phosphate. 2 ATP + L-Glutamine + HCO3- + H2O <=> 2 ADP + Orthophosphate + L-Glutamate + Carbamoyl phosphate (R00575, EC 6.3.5.5). Catalysed by carbamoyl-phosphate synthase large subunit: carB (AO703_03485); carbamoyl-phosphate synthase small subunit: AO703_03480.
3. Carbamoyl phosphate <=> L-Citrulline. Carbamoyl phosphate + L-Ornithine <=> Orthophosphate + L-Citrulline (R01398, EC 2.1.3.3). Catalysed by ornithine carbamoyltransferase: AO703_02430, AO703_02450.
4. L-Citrulline <=> N-(L-Arginino)succinate. ATP + L-Citrulline + L-Aspartate <=> AMP + Diphosphate + N-(L-Arginino)succinate (R01954, EC 6.3.4.5). Catalysed by argininosuccinate synthase: AO703_18775.
5. N-(L-Arginino)succinate <=> L-Arginine. N-(L-Arginino)succinate <=> Fumarate + L-Arginine (R01086, EC 4.3.2.1). Catalysed by argininosuccinate lyase: AO703_00425.
6. L-Arginine <=> CO2 + Ammonia. Reaction R13308. No gene is listed for this step.

Reaction sequence 20 (genes listed for only part of it):
1. D-Glucose 1-phosphate <=> ADP-glucose. ATP + D-Glucose 1-phosphate <=> Diphosphate + ADP-glucose (R00948, EC 2.7.7.27). Catalysed by glucose-1-phosphate adenylyltransferase: glgC (AO703_19865).
2. ADP-glucose <=> Amylose. ADP-glucose + Amylose <=> ADP + Amylose (R02421, EC 2.4.1.21). Catalysed by starch synthase: glgA (AO703_19860).
3. Amylose <=> Starch (R02110, EC 2.4.1.18). Catalysed by 1,4-alpha-glucan branching enzyme: AO703_19875.
4. Starch <=> Maltodextrin. Reaction R11261. No gene is listed for this step.
5. Maltodextrin <=> 1-alpha-D-[(1->4)-alpha-D-Glucosyl](n-1)-alpha-D-glucopyranoside. Reaction R01824. No gene is listed for this step.
6. 1-alpha-D-[(1->4)-alpha-D-Glucosyl](n-1)-alpha-D-glucopyranoside <=> alpha,alpha-Trehalose. Reaction R11256. No gene is listed for this step.

Reaction sequence 21 (genes listed for only part of it):
1. D-Glucose 1-phosphate <=> dTDP-glucose. dTTP + D-Glucose 1-phosphate <=> Diphosphate + dTDP-glucose (R02328, EC 2.7.7.24). Catalysed by glucose-1-phosphate thymidylyltransferase: AO703_13715.
2. dTDP-glucose <=> dTDP-4-oxo-6-deoxy-D-glucose. Reaction R06513. No gene is listed for this step.
3. dTDP-4-oxo-6-deoxy-D-glucose <=> dTDP-4-dehydro-beta-L-rhamnose (R06514, EC 5.1.3.13). Catalysed by dTDP-4-dehydrorhamnose 3,5-epimerase: AO703_13705.
4. dTDP-4-dehydro-beta-L-rhamnose <=> dTDP-L-rhamnose. dTDP-L-rhamnose + NADP+ <=> dTDP-4-dehydro-beta-L-rhamnose + NADPH + H+ (R02777, EC 1.1.1.133). Catalysed by dTDP-4-dehydrorhamnose reductase: AO703_13710.

Reaction sequence 22 (genes listed for only part of it):
1. Dimethylallyl diphosphate + Isopentenyl diphosphate <=> Geranyl diphosphate. Dimethylallyl diphosphate + Isopentenyl diphosphate <=> Diphosphate + Geranyl diphosphate (R01658, EC 2.5.1.1). Catalysed by farnesyl diphosphate synthase: AO703_05050.
2. Geranyl diphosphate + Isopentenyl diphosphate <=> trans,trans-Farnesyl diphosphate. Geranyl diphosphate + Isopentenyl diphosphate <=> Diphosphate + trans,trans-Farnesyl diphosphate (R02003, EC 2.5.1.10). Catalysed by farnesyl diphosphate synthase: AO703_05050.
3. trans,trans-Farnesyl diphosphate + Isopentenyl diphosphate <=> Geranylgeranyl diphosphate. Reaction R02061. No gene is listed for this step.

Further reactions:
  3-Oxo-OPC8-CoA <=> OPC6-CoA. OPC6-CoA + Acetyl-CoA <=> CoA + 3-Oxo-OPC8-CoA (R07891, EC 2.3.1.16). Catalysed by acetyl-CoA acyltransferase: fadA (AO703_00925), fadI (AO703_14920).
  3-Oxo-OPC6-CoA <=> OPC4-CoA. OPC4-CoA + Acetyl-CoA <=> CoA + 3-Oxo-OPC6-CoA (R07895, EC 2.3.1.16). Catalysed by acetyl-CoA acyltransferase: fadA, fadI.
  3-Oxo-OPC4-CoA <=> (+)-7-Isojasmonic acid CoA. (+)-7-Isojasmonic acid CoA + Acetyl-CoA <=> CoA + 3-Oxo-OPC4-CoA (R07899, EC 2.3.1.16). Catalysed by acetyl-CoA acyltransferase: fadA, fadI.
  Acetyl-CoA <=> Acetoacetyl-CoA. 2 Acetyl-CoA <=> CoA + Acetoacetyl-CoA (R00238, EC 2.3.1.16, 2.3.1.9). Catalysed by acetyl-CoA C-acetyltransferase: AO703_17170; acetyl-CoA acyltransferase: fadA, fadI.
  trans-Anhydromevalonate 5-phosphate <=> Isopentenyl phosphate. trans-Anhydromevalonate 5-phosphate <=> Isopentenyl phosphate + CO2 (R12895, EC 4.1.1.126). Catalysed by flavin prenyltransferase: AO703_14805.
  2-Phosphoglycolate <=> Glycolate. 2-Phosphoglycolate + H2O <=> Glycolate + Orthophosphate (R01334, EC 3.1.3.18). Catalysed by phosphoglycolate phosphatase: AO703_19675.
  Hydrogen peroxide <=> Oxygen. 2 Hydrogen peroxide <=> Oxygen + 2 H2O (R00009, EC 1.11.1.6). Catalysed by catalase: AO703_03045.
  Glycine <=> L-Serine. 5,10-Methylenetetrahydrofolate + Glycine + H2O <=> Tetrahydrofolate + L-Serine (R00945, EC 2.1.2.1). Catalysed by glycine hydroxymethyltransferase: AO703_15825.
  Hydroxypyruvate <=> D-Glycerate. D-Glycerate + NAD+ <=> Hydroxypyruvate + NADH + H+ (R01388, EC 1.1.1.81). Catalysed by glyoxylate/hydroxypyruvate/2-ketogluconate reductase: AO703_20485; glyoxylate/hydroxypyruvate reductase: ghrA (AO703_08460).
  Hydroxypyruvate <=> D-Glycerate. D-Glycerate + NADP+ <=> Hydroxypyruvate + NADPH + H+ (R01392, EC 1.1.1.79, 1.1.1.81). Catalysed by glyoxylate/hydroxypyruvate/2-ketogluconate reductase: AO703_20485; glyoxylate/hydroxypyruvate reductase: ghrA.
  Glycine <=> Ammonia. Glycine + Tetrahydrofolate + NAD+ <=> 5,10-Methylenetetrahydrofolate + Ammonia + CO2 + NADH + H+ (R01221, EC 1.4.1.27). Catalysed by glycine cleavage system P protein (glycine dehydrogenase): AO703_17330; dihydrolipoyl dehydrogenase: AO703_03845; glycine cleavage system T protein (aminomethyltransferase): gcvT (AO703_17340); glycine cleavage system H protein: AO703_17335.
  D-Fructose 6-phosphate <=> D-Mannose 6-phosphate. D-Mannose 6-phosphate <=> D-Fructose 6-phosphate (R00772, EC 5.3.1.8). Catalysed by mannose-6-phosphate isomerase: AO703_11125.
  D-Mannose 6-phosphate <=> D-Mannose 1-phosphate (R01818, EC 5.4.2.8). Catalysed by phosphomannomutase: AO703_13760.
  D-Mannose 1-phosphate <=> GDP-mannose. GTP + D-Mannose 1-phosphate <=> Diphosphate + GDP-mannose (R00885, EC 2.7.7.13). Catalysed by mannose-1-phosphate guanylyltransferase: cpsB (AO703_13765).
  L-Galactose <=> L-Galactono-1,4-lactone. L-Galactose + NAD+ <=> L-Galactono-1,4-lactone + NADH + H+ (R07675, EC 1.1.1.122). Catalysed by D-threo-aldose 1-dehydrogenase: AO703_20510.
  Anthraniloyl-CoA <=> 2-Methylquinolin-4-ol. Anthraniloyl-CoA + 2 Malonyl-CoA <=> 2-Methylquinolin-4-ol + 3 CO2 + 3 CoA (R12049, EC 2.3.1.-). Catalysed by acyl carrier protein: AO703_08695, AO703_20075, AO703_20080.
  Indoleglycerol phosphate <=> Indole. Indoleglycerol phosphate <=> Indole + D-Glyceraldehyde 3-phosphate (R02340, EC 4.2.1.20). Catalysed by tryptophan synthase alpha chain: AO703_09610; tryptophan synthase beta chain: AO703_09615.
  L-Methionine <=> S-Adenosyl-L-methionine. Orthophosphate + Diphosphate + S-Adenosyl-L-methionine <=> ATP + L-Methionine + H2O (R00177, EC 2.5.1.6). Catalysed by S-adenosylmethionine synthetase: AO703_17465.
  Prephenate <=> L-Arogenate. Oxaloacetate + L-Arogenate <=> L-Aspartate + Prephenate (R01731, EC 2.6.1.57). Catalysed by aromatic-amino-acid transaminase: AO703_01380.
  L-Arogenate <=> L-Phenylalanine. L-Arogenate <=> L-Phenylalanine + H2O + CO2 (R00691, EC 4.2.1.51). Catalysed by chorismate mutase / prephenate dehydratase: pheA.
  L-Lysine <=> Cadaverine. L-Lysine <=> Cadaverine + CO2 (R00462, EC 4.1.1.18). Catalysed by lysine decarboxylase: AO703_04185, AO703_15850.
  L-Glutamate + L-Cysteine => gamma-L-Glutamyl-L-cysteine. ATP + L-Glutamate + L-Cysteine <=> ADP + Orthophosphate + gamma-L-Glutamyl-L-cysteine (R00894, EC 6.3.2.2). Catalysed by glutamate---cysteine ligase: AO703_16445.
  trans,trans-Farnesyl diphosphate <=> di-trans,poly-cis-Undecaprenyl diphosphate. trans,trans-Farnesyl diphosphate + 8 Isopentenyl diphosphate <=> di-trans,poly-cis-Undecaprenyl diphosphate + 8 Diphosphate (R06447, EC 2.5.1.31). Catalysed by undecaprenyl diphosphate synthase: AO703_04125.
  trans,trans-Farnesyl diphosphate <=> all-trans-Octaprenyl diphosphate. trans,trans-Farnesyl diphosphate + 5 Isopentenyl diphosphate <=> all-trans-Octaprenyl diphosphate + 5 Diphosphate (R09248, EC 2.5.1.90). Catalysed by octaprenyl-diphosphate synthase: AO703_18865.
  Acyl-carrier protein + Malonyl-CoA <=> Malonyl-[acyl-carrier protein]. Malonyl-CoA + Acyl-carrier protein <=> CoA + Malonyl-[acyl-carrier protein] (R01626, EC 2.3.1.39). Catalysed by [acyl-carrier-protein] S-malonyltransferase: AO703_08685.
  Acetyl-CoA <=> Malonyl-CoA. ATP + Acetyl-CoA + HCO3- <=> ADP + Orthophosphate + Malonyl-CoA (R00742, EC 6.4.1.2). Catalysed by acetyl-CoA carboxylase, biotin carboxylase subunit: AO703_19155; acetyl-CoA carboxylase carboxyl transferase subunit alpha: AO703_04180; acetyl-CoA carboxylase carboxyl transferase subunit beta: AO703_14830; acetyl-CoA carboxylase biotin carboxyl carrier protein: AO703_19150.
  Acetaldehyde <=> Acetate. Acetaldehyde + NAD+ + H2O <=> Acetate + NADH + H+ (R00710, EC 1.2.1.3). Catalysed by aldehyde dehydrogenase (NAD+): AO703_17800.
  Acetate <=> Acetyl-CoA. ATP + Acetate + CoA <=> AMP + Diphosphate + Acetyl-CoA (R00235, EC 6.2.1.1). Catalysed by acetyl-CoA synthetase: AO703_01510.
  Propanoyl-CoA + Acetyl-CoA <=> 2-Methylacetoacetyl-CoA. Propanoyl-CoA + Acetyl-CoA <=> CoA + 2-Methylacetoacetyl-CoA (R00927, EC 2.3.1.16). Catalysed by acetyl-CoA acyltransferase: fadA, fadI.
  cis-beta-D-Glucosyl-2-hydroxycinnamate <=> cis-2-Hydroxycinnamate. cis-beta-D-Glucosyl-2-hydroxycinnamate + H2O <=> cis-2-Hydroxycinnamate + D-Glucose (R04998, EC 3.2.1.21). Catalysed by beta-glucosidase: AO703_14095.
  Acetaldehyde <=> Acetate. Acetaldehyde + NADP+ + H2O <=> Acetate + NADPH + H+ (R00711, EC 1.2.1.-). Catalysed by aldehyde dehydrogenase: AO703_08300.
  Malonyl-CoA <=> Dodecanoyl-[acyl-carrier protein]. Malonyl-CoA + Acetyl-CoA <=> Dodecanoyl-[acyl-carrier protein] (R11671). Catalysed by 3-oxoacyl-[acyl-carrier protein] reductase: AO703_04665, fabG (AO703_08690), AO703_18165, fabG (AO703_20135); enoyl-[acyl-carrier protein] reductase I: AO703_09750; [acyl-carrier-protein] S-malonyltransferase: AO703_08685.
  L-Aspartate <=> Oxaloacetate. L-Aspartate + 2-Oxoglutarate <=> Oxaloacetate + L-Glutamate (R00355, EC 2.6.1.1). Catalysed by aspartate aminotransferase: AO703_07890.
  Oxaloacetate <=> Phosphoenolpyruvate. ATP + Oxaloacetate <=> ADP + Phosphoenolpyruvate + CO2 (R00341, EC 4.1.1.49). Catalysed by phosphoenolpyruvate carboxykinase (ATP): AO703_19755.
  Phosphoenolpyruvate + Glycerone <=> Pyruvate + Glycerone phosphate (R01012, EC 2.7.1.121). Catalysed by phosphoenolpyruvate---glycerone phosphotransferase subunit DhaK: AO703_00575, AO703_04420, AO703_04725.
  Pyruvate <=> Phosphoenolpyruvate. ATP + Pyruvate + H2O <=> AMP + Phosphoenolpyruvate + Orthophosphate (R00199, EC 2.7.9.2). Catalysed by pyruvate, water dikinase: AO703_11635.
  Pyruvate <=> Phosphoenolpyruvate. ATP + Pyruvate <=> ADP + Phosphoenolpyruvate (R00200, EC 2.7.1.40). Catalysed by pyruvate kinase: AO703_11550, AO703_12495.
  Pyruvate <=> Acetyl-CoA. Pyruvate + CoA + NAD+ <=> Acetyl-CoA + CO2 + NADH + H+ (R00209, EC 1.2.1.104). Catalysed by pyruvate dehydrogenase E1 component: aceE (AO703_03835); dihydrolipoyl dehydrogenase: AO703_03845; pyruvate dehydrogenase E2 component (dihydrolipoyllysine-residue acetyltransferase): aceF (AO703_03840).
  Pyruvate <=> Acetyl-CoA. 2 Reduced ferredoxin + Acetyl-CoA + CO2 + 2 H+ <=> 2 Oxidized ferredoxin + Pyruvate + CoA (R01196, EC 1.2.7.1). Catalysed by pyruvate-ferredoxin/flavodoxin oxidoreductase: AO703_10055.
  4-Coumarate <=> 4-Hydroxystyrene. 4-Coumarate <=> 4-Hydroxystyrene + CO2 (R02952, EC 4.1.1.102). Catalysed by flavin prenyltransferase: AO703_14805.
  Sinapyl alcohol <=> Syringyl lignin (R03919, EC 1.11.1.21). Catalysed by catalase-peroxidase: AO703_00330.
  Dopamine <=> 3,4-Dihydroxyphenylacetaldehyde. Dopamine + H2O + Oxygen <=> 3,4-Dihydroxyphenylacetaldehyde + Ammonia + Hydrogen peroxide (R04300, EC 1.4.3.21). Catalysed by primary-amine oxidase: tynA (AO703_10115).
  L-Tyrosine <=> 3-(4-Hydroxyphenyl)pyruvate. L-Tyrosine + 2-Oxoglutarate <=> 3-(4-Hydroxyphenyl)pyruvate + L-Glutamate (R00734, EC 2.6.1.1, 2.6.1.57, 2.6.1.9). Catalysed by aspartate aminotransferase: AO703_07890; histidinol-phosphate aminotransferase: AO703_13610; aromatic-amino-acid transaminase: AO703_01380.
  Coniferyl alcohol <=> Guaiacyl lignin (R02596, EC 1.11.1.21). Catalysed by catalase-peroxidase: AO703_00330.
  4-Coumaryl alcohol <=> p-Hydroxyphenyl lignin (R04007, EC 1.11.1.21). Catalysed by catalase-peroxidase: AO703_00330.
  Dimethylallyl diphosphate <=> tRNA containing 6-isopentenyladenosine. Dimethylallyl diphosphate + tRNA adenine <=> Diphosphate + tRNA containing 6-isopentenyladenosine (R01122, EC 2.5.1.75). Catalysed by tRNA dimethylallyltransferase: miaA (AO703_02015).
  Dimethylallyl diphosphate <=> 1-Hydroxy-2-methyl-2-butenyl 4-diphosphate. Dimethylallyl diphosphate + 2 Oxidized ferredoxin + H2O <=> 1-Hydroxy-2-methyl-2-butenyl 4-diphosphate + 2 Reduced ferredoxin + 2 H+ (R08210, EC 1.17.7.4). Catalysed by 4-hydroxy-3-methylbut-2-en-1-yl diphosphate reductase: ispH.
  Menaquinone <=> Menaquinol. Menaquinone + H+ + NADH <=> Menaquinol + NAD+ (R02964, EC 1.6.5.2). Catalysed by NAD(P)H dehydrogenase (quinone): AO703_02780; NAD(P)H dehydrogenase (quinone): AO703_08345; NAD(P)H dehydrogenase (quinone): AO703_02185.
  Isochorismate <=> (2S,3S)-2,3-Dihydro-2,3-dihydroxybenzoate. Isochorismate + H2O <=> (2S,3S)-2,3-Dihydro-2,3-dihydroxybenzoate + Pyruvate (R03037, EC 3.3.2.1). Catalysed by bifunctional isochorismate lyase / aryl carrier protein: AO703_06245.
  (2S,3S)-2,3-Dihydro-2,3-dihydroxybenzoate <=> 2,3-Dihydroxybenzoate. (2S,3S)-2,3-Dihydro-2,3-dihydroxybenzoate + NAD+ <=> 2,3-Dihydroxybenzoate + NADH + H+ (R01505, EC 1.3.1.28). Catalysed by 2,3-dihydro-2,3-dihydroxybenzoate dehydrogenase: AO703_06250.
  2,3-Dihydroxybenzoate <=> Enterochelin. 6 ATP + 3 2,3-Dihydroxybenzoate + 3 L-Serine <=> Enterochelin + 6 AMP + 6 Diphosphate (R07644, EC 6.3.2.14). Catalysed by bifunctional isochorismate lyase / aryl carrier protein: AO703_06245; enterobactin synthetase component D / holo-[acyl-carrier protein] synthase: AO703_06185; 2,3-dihydroxybenzoate---[aryl-carrier protein] ligase: entE (AO703_06240); L-serine---[L-seryl-carrier protein] ligase: entF (AO703_06205).
  Phylloquinol <=> Phylloquinone. Phylloquinone + NADH + H+ <=> Phylloquinol + NAD+ (R03816, EC 1.6.5.2). Catalysed by NAD(P)H dehydrogenase (quinone): AO703_02780; NAD(P)H dehydrogenase (quinone): AO703_08345; NAD(P)H dehydrogenase (quinone): AO703_02185.
  L-Valine <=> 3-Methyl-2-oxobutanoic acid. L-Valine + Pyruvate <=> 3-Methyl-2-oxobutanoic acid + L-Alanine (R01215, EC 2.6.1.66). Catalysed by valine--pyruvate aminotransferase: avtA (AO703_20590); alanine-synthesizing transaminase: AO703_14670.
  2-Oxoglutarate <=> Succinyl-CoA. 2-Oxoglutarate + CoA + NAD+ <=> Succinyl-CoA + CO2 + NADH + H+ (R08549, EC 1.2.1.105). Catalysed by 2-oxoglutarate dehydrogenase E1 component: AO703_06805; dihydrolipoyl dehydrogenase: AO703_03845; 2-oxoglutarate dehydrogenase E2 component (dihydrolipoamide succinyltransferase): AO703_06810.
  L-Glutamate <=> 2-Oxoglutarate. 2 L-Glutamate + NADP+ <=> L-Glutamine + 2-Oxoglutarate + NADPH + H+ (R00114, EC 1.4.1.13). Catalysed by glutamate synthase (NADPH) large chain: gltB (AO703_18985); glutamate synthase (NADPH) small chain: AO703_18990.
  L-Glutamate <=> L-Glutamyl 5-phosphate. ATP + L-Glutamate <=> ADP + L-Glutamyl 5-phosphate (R00239, EC 2.7.2.11). Catalysed by glutamate 5-kinase: AO703_04570.
  L-Glutamate <=> N-Acetyl-L-glutamate. Acetyl-CoA + L-Glutamate <=> CoA + N-Acetyl-L-glutamate (R00259, EC 2.3.1.1). Catalysed by amino-acid N-acetyltransferase: AO703_17030.
  N-Acetyl-L-glutamate <=> N-Acetyl-L-glutamate 5-phosphate. ATP + N-Acetyl-L-glutamate <=> ADP + N-Acetyl-L-glutamate 5-phosphate (R02649, EC 2.7.2.8). Catalysed by acetylglutamate kinase: AO703_00420.
  L-Glutamate + L-Aspartate 4-semialdehyde <=> 2-Oxoglutarate + L-2,4-Diaminobutanoate (R06977, EC 2.6.1.76). Catalysed by diaminobutyrate-2-oxoglutarate transaminase: AO703_20200.
  Links L-2,4-Diaminobutanoate and 1,3-Diaminopropane. L-2,4-Diaminobutanoate <=> 1,3-Diaminopropane + CO2 (R07650, EC 4.1.1.86). Catalysed by L-2,4-diaminobutyrate decarboxylase: AO703_20205.
  Uroporphyrinogen I <=> Coproporphyrinogen I. Uroporphyrinogen I <=> Coproporphyrinogen I + 4 CO2 (R04972, EC 4.1.1.37). Catalysed by uroporphyrinogen decarboxylase: hemE.
  Heme <=> Heme O. Heme + H2O + trans,trans-Farnesyl diphosphate <=> Heme O + Diphosphate (R07411, EC 2.5.1.141). Catalysed by heme o synthase: AO703_05125.
  3-Phospho-D-glycerate <=> 3-Phospho-D-glyceroyl phosphate. ATP + 3-Phospho-D-glycerate <=> ADP + 3-Phospho-D-glyceroyl phosphate (R01512, EC 2.7.2.3). Catalysed by phosphoglycerate kinase: AO703_17435.
  3-Phospho-D-glycerate <=> 3-Phosphonooxypyruvate. 3-Phospho-D-glycerate + NAD+ <=> 3-Phosphonooxypyruvate + NADH + H+ (R01513, EC 1.1.1.95). Catalysed by D-3-phosphoglycerate dehydrogenase / 2-oxoglutarate reductase: AO703_17375.
  L-Serine <=> Pyruvate. L-Serine <=> Pyruvate + Ammonia (R00220, EC 4.3.1.17, 4.3.1.19). Catalysed by L-serine dehydratase: AO703_12290, AO703_16970, AO703_18505; threonine dehydratase: AO703_00545, AO703_18530.
  L-Serine <=> O-Phospho-L-serine. O-Phospho-L-serine + H2O <=> L-Serine + Orthophosphate (R00582, EC 3.1.3.3). Catalysed by phosphoserine phosphatase: serB (AO703_03195).
  O-Phospho-L-serine <=> 3-Phosphonooxypyruvate. O-Phospho-L-serine + 2-Oxoglutarate <=> 3-Phosphonooxypyruvate + L-Glutamate (R04173, EC 2.6.1.52). Catalysed by phosphoserine aminotransferase: AO703_07790.
  L-Serine <=> L-Cysteine. L-Serine + Hydrogen sulfide <=> L-Cysteine + H2O (R00891, EC 4.2.1.22). Catalysed by cystathionine beta-synthase: AO703_18230.
  L-Serine <=> L-Cystathionine. L-Serine + L-Homocysteine <=> L-Cystathionine + H2O (R01290, EC 4.2.1.22). Catalysed by cystathionine beta-synthase: AO703_18230.
  L-Cystathionine <=> L-Cysteine. L-Cystathionine + H2O <=> L-Cysteine + Ammonia + 2-Oxobutanoate (R01001, EC 4.4.1.1). Catalysed by cystathionine gamma-lyase: AO703_18235.
  L-Cystathionine <=> L-Homocysteine. L-Cystathionine + H2O <=> L-Homocysteine + Ammonia + Pyruvate (R01286, EC 4.4.1.13). Catalysed by cysteine-S-conjugate beta-lyase: AO703_12035, AO703_17865; cysteine-S-conjugate beta-lyase: AO703_11145, AO703_18630.
  L-Homocysteine <=> L-Methionine. 5-Methyltetrahydrofolate + L-Homocysteine <=> Tetrahydrofolate + L-Methionine (R00946, EC 2.1.1.13). Catalysed by 5-methyltetrahydrofolate--homocysteine methyltransferase: metH (AO703_01225).
  2-(2'-Methylthio)ethylmalic acid <=> 3-(2'-Methylthio)ethylmalic acid (R08620, EC 4.2.1.170). Catalysed by 3-isopropylmalate/(R)-2-methylmalate dehydratase large subunit: AO703_03640.
  2-Oxo-5-methylthiopentanoic acid <=> Homomethionine. 2-Oxo-5-methylthiopentanoic acid + L-Amino acid <=> Homomethionine + 2-Oxo acid (R08622, EC 2.6.1.-). Catalysed by branched-chain amino acid aminotransferase: AO703_00535.
  L-Homocysteine <=> L-Methionine. 5-Methyltetrahydropteroyltri-L-glutamate + L-Homocysteine <=> Tetrahydropteroyltri-L-glutamate + L-Methionine (R04405, EC 2.1.1.14). Catalysed by 5-methyltetrahydropteroyltriglutamate--homocysteine methyltransferase: AO703_00855.
  D-Glycerate <=> 2-Phospho-D-glycerate. D-Glycerate + ATP <=> 2-Phospho-D-glycerate + ADP (R08572, EC 2.7.1.165). Catalysed by glycerate 2-kinase: AO703_15430.
  2-Phospho-D-glycerate <=> Phosphoenolpyruvate. 2-Phospho-D-glycerate <=> Phosphoenolpyruvate + H2O (R00658, EC 4.2.1.11). Catalysed by enolase 1/2/3: eno (AO703_16905).
  2-Phospho-D-glycerate <=> 3-Phospho-D-glycerate (R01518, EC 5.4.2.11, 5.4.2.12). Catalysed by 2,3-bisphosphoglycerate-dependent phosphoglycerate mutase: gpmA (AO703_06955); 2,3-bisphosphoglycerate-independent phosphoglycerate mutase: AO703_20780; 2,3-bisphosphoglycerate-dependent phosphoglycerate mutase: AO703_03270, AO703_10260.
  Ammonia <=> Carbamoyl phosphate. ATP + Ammonia + HCO3- <=> ADP + Carbamoyl phosphate + H2O (R00150, EC 2.7.2.2). Catalysed by carbamate kinase: AO703_02435, AO703_08250, AO703_21100.
  Ammonia <=> L-Glutamine. L-Glutamine + H2O <=> L-Glutamate + Ammonia (R00256, EC 3.5.1.2, 6.3.5.5). Catalysed by glutaminase: AO703_10765, AO703_13305; carbamoyl-phosphate synthase large subunit: carB; carbamoyl-phosphate synthase small subunit: AO703_03480.
  L-Proline <=> (S)-1-Pyrroline-5-carboxylate. L-Proline + NAD+ <=> (S)-1-Pyrroline-5-carboxylate + NADH + H+ (R01248, EC 1.5.1.2). Catalysed by pyrroline-5-carboxylate reductase: AO703_04860.
  L-Proline <=> (S)-1-Pyrroline-5-carboxylate. L-Proline + NADP+ <=> (S)-1-Pyrroline-5-carboxylate + NADPH + H+ (R01251, EC 1.5.1.2). Catalysed by pyrroline-5-carboxylate reductase: AO703_04860.
  L-Proline <=> (S)-1-Pyrroline-5-carboxylate. L-Proline + Quinone <=> (S)-1-Pyrroline-5-carboxylate + Hydroquinone (R01253, EC 1.5.5.2). Catalysed by RHH-type transcriptional regulator, proline utilization regulon repressor / proline dehydrogenase / delta 1-pyrroline-5-carboxylate dehydrogenase: putA (AO703_08365).
  ATP + Glycerol <=> ADP + sn-Glycerol 3-phosphate (R00847, EC 2.7.1.30). Catalysed by glycerol kinase: glpK (AO703_21015).
  Links Glycerol and Glycerone. Glycerol + NAD+ <=> Glycerone + NADH + H+ (R01034, EC 1.1.1.6). Catalysed by glycerol dehydrogenase: gldA (AO703_00360), gldA (AO703_04715).
  Links D-Glyceraldehyde and D-Glycerate. D-Glyceraldehyde + NAD+ + H2O <=> D-Glycerate + NADH + H+ (R01752, EC 1.2.1.3). Catalysed by aldehyde dehydrogenase (NAD+): AO703_17800.
  Phosphatidate <=> CDP-diacylglycerol. CDP-diacylglycerol + H2O <=> CMP + Phosphatidate (R01797, EC 3.6.1.26). Catalysed by CDP-diacylglycerol pyrophosphatase: AO703_20990.
  CDP-diacylglycerol <=> Phosphatidylserine. CDP-diacylglycerol + L-Serine <=> CMP + Phosphatidylserine (R01800, EC 2.7.8.8). Catalysed by CDP-diacylglycerol---serine O-phosphatidyltransferase: pssA (AO703_16020).
  Phosphatidylserine <=> Phosphatidylethanolamine. Phosphatidylserine <=> Phosphatidylethanolamine + CO2 (R02055, EC 4.1.1.65). Catalysed by phosphatidylserine decarboxylase: psd (AO703_01960).
  Phosphatidate <=> CDP-diacylglycerol. CTP + Phosphatidate <=> Diphosphate + CDP-diacylglycerol (R01799, EC 2.7.7.41). Catalysed by phosphatidate cytidylyltransferase: cdsA (AO703_04130).
  Phosphatidate <=> 1-Acyl-sn-glycerol 3-phosphate. Phosphatidate + CoA <=> 1-Acyl-sn-glycerol 3-phosphate + Acyl-CoA (R02241, EC 2.3.1.51). Catalysed by 1-acyl-sn-glycerol-3-phosphate acyltransferase: AO703_17905.
  1,2-Diacyl-sn-glycerol <=> Phosphatidate. ATP + 1,2-Diacyl-sn-glycerol <=> ADP + Phosphatidate (R02240, EC 2.7.1.107). Catalysed by diacylglycerol kinase (ATP): AO703_01330.
  Phosphatidylcholine <=> (9Z,12Z,15Z)-Octadecatrienoic acid. Phosphatidylcholine + H2O <=> 1-Acyl-sn-glycero-3-phosphocholine + (9Z,12Z,15Z)-Octadecatrienoic acid (R07859, EC 3.1.1.4). Catalysed by phospholipase A1/A2: AO703_00810.

The pathway described above: Biosynthesis of secondary metabolites - Enterobacter lignolyticus G5
KEGG pathway kle01110
